A KEGG organism pathway
Organism: Synechocystis sp. IPPAS B-1465 (Prokaryotes > Bacteria > Cyanobacteriota > Synechocystis)
Derived from the reference map by orthology, which does not show that the pathway is active here.

Reaction sequence 1 (genes listed for only part of it):
1. Pyruvate => (R)-2-Methylmalate. Reaction R07399. No gene is listed for this step.
2. (R)-2-Methylmalate <=> 2-Methylmaleate. (R)-2-Methylmalate <=> 2-Methylmaleate + H2O (R03896, EC 4.2.1.35). Catalysed by 3-isopropylmalate/(R)-2-methylmalate dehydratase large subunit: leuC (C7I86_15890); 3-isopropylmalate/(R)-2-methylmalate dehydratase small subunit: leuD (C7I86_08975).
3. 2-Methylmaleate <=> D-erythro-3-Methylmalate. 2-Methylmaleate + H2O <=> D-erythro-3-Methylmalate (R03898, EC 4.2.1.35). Catalysed by 3-isopropylmalate/(R)-2-methylmalate dehydratase large subunit: leuC; 3-isopropylmalate/(R)-2-methylmalate dehydratase small subunit: leuD.
4. D-erythro-3-Methylmalate <=> 2-Oxobutanoate. 2-Oxobutanoate + CO2 + NADH + H+ <=> D-erythro-3-Methylmalate + NAD+ (R00994, EC 1.1.1.85). Catalysed by 3-isopropylmalate dehydrogenase: leuB (C7I86_07520).

Further reactions:
* Pyruvate => (S)-2-Acetolactate. (S)-2-Acetolactate + CO2 <=> 2 Pyruvate (R00226, EC 2.2.1.6). Catalysed by acetolactate synthase I/II/III large subunit: ilvB (C7I86_07255), C7I86_07295; acetolactate synthase I/III small subunit: ilvN (C7I86_12085).
* Itaconate <=> Itaconyl-CoA. ATP + Itaconate + CoA <=> ADP + Orthophosphate + Itaconyl-CoA (R02404, EC 6.2.1.5). Catalysed by succinyl-CoA synthetase alpha subunit: C7I86_09405; succinyl-CoA synthetase beta subunit: C7I86_01925.

Name of this pathway: C5-Branched dibasic acid metabolism - Synechocystis sp. IPPAS B-1465
KEGG pathway syo00660
Class: Metabolism > Carbohydrate metabolism
